Path2Models BMID000000140499: beta-Alanine metabolism
Organism: Bacillus cereus (strain AH820)
10 reactions and 14 genes.
The model assigns no subsystems; reactions are grouped by the KEGG pathway of their KEGG reaction, so a group may be only a fragment of its pathway. Arrows are two-way because the pipeline did not curate directions.

reaction | equation | compartment | EC | gene rule | PMID
MNXR337_i: 4-aminobutanal:NAD+ 1-oxidoreductase | H2O + 4-ammoniobutanal + NAD(+) <=> 2 H(+) + NADH(2-) + 4-aminobutanoate | intracellular | 1.2.1.-, 1.2.1.19, 1.2.1.3 | BCAH820_1374 or BCAH820_2837 or BCAH820_3562 | -
MNXR3607_i: 3-Oxopropanoate:NAD+ oxidoreductase (decarboxylating, CoA-acetylating) | CoA + 3-oxopropanoate + NAD(+) <=> NADH(2-) + CO(2) + acetyl-CoA(4-) | intracellular | 1.2.1.-, 1.2.1.18, 1.2.1.27 | BCAH820_2373 or BCAH820_2529 | -
MNXR5704_i: 3-Oxopropanoate:NADP+ oxidoreductase (decarboxylating, CoA-acetylating) | CO(2) + acetyl-CoA(4-) + NADPH <=> CoA + 3-oxopropanoate + NADP(+) | intracellular | 1.2.1.-, 1.2.1.18 | BCAH820_2373 or BCAH820_2529 | -
MNXR32735_i: beta-alanine:2-oxoglutarate aminotransferase | 3-oxopropanoate + L-glutamate <=> beta-alanine zwitterion + 2-oxoglutarate | intracellular | 2.6.1.19, 2.6.1.55 | BCAH820_0357 or MetaCyc_GHSL_367_MONOMER | -
MNXR4088_i: (R)-Pantoate:beta-alanine ligase (AMP-forming) | H(+) + diphosphate(3-) + AMP + (R)-pantothenate <=> beta-alanine zwitterion + ATP + (R)-pantoate | intracellular | 6.3.2.1 | BCAH820_1634 or MetaCyc_GHSL_1645_MONOMER | -
MNXR855_i: L-aspartate 1-carboxy-lyase (beta-alanine-forming) | H(+) + L-aspartate(1-) <=> CO(2) + beta-alanine zwitterion | intracellular | 4.1.1.11, 4.1.1.15 | BCAH820_1635 or MetaCyc_GHSL_1646_MONOMER | -
MNXR938_i: 3-aminopropanal:NAD+ oxidoreductase | H2O + 3-ammoniopropanal + NAD(+) <=> 2 H(+) + NADH(2-) + beta-alanine zwitterion | intracellular | 1.2.1.-, 1.2.1.19, 1.2.1.3, 1.2.1.5, 1.2.1.8 | BCAH820_1374 or BCAH820_2837 or BCAH820_3562 | -
MNXR738_i: L-Alanine:3-oxopropanoate aminotransferase | 3-oxopropanoate + L-alanine zwitterion <=> beta-alanine zwitterion + pyruvate | intracellular | 2.6.1.18 | BCAH820_0357 | -
MNXR4895_i: S-adenosylmethioninamine:spermidine 3-aminopropyltransferase | H(+) + 5'-S-methyl-5'-thioadenosine + spermine(4+) <=> spermidine(3+) + S-adenosylmethioninaminium | intracellular | 2.5.1.16, 2.5.1.22 | BCAH820_5301 or BCAH820_5462 | -
MNXR160_i: R03158 | H(+) + CoA + 3-hydroxypropanoate <=> 3-hydroxypropanoyl-CoA(4-) + H2O | intracellular | 3.1.2.4 | MetaCyc_GHSL_2388_MONOMER | -

Genes: BCAH820_1374, BCAH820_2837, BCAH820_3562, BCAH820_5301, BCAH820_5462, BCAH820_2373, BCAH820_2529, BCAH820_0357, MetaCyc_GHSL_367_MONOMER, BCAH820_1634, MetaCyc_GHSL_1645_MONOMER, BCAH820_1635, MetaCyc_GHSL_1646_MONOMER, MetaCyc_GHSL_2388_MONOMER